One subsystem of iFermCell356 (e-taan/JIMB), a genome-scale metabolic model of an organism or community that the file does not name: 14 reactions.
The model file names no subsystems; reactions are grouped by the subsystem or pathway that their identifiers have in BiGG, VMH, KEGG or MetaCyc, so a group may be only a fragment of its pathway.

1. Acetyl-CoA C-acetyltransferase, EC 2.3.1.9
   2 Acetyl-CoA <-> Acetoacetyl-CoA + Coenzyme A  (cytosol)

2. 3-hydroxyacyl-CoA dehydrogenase (acetoacetyl-CoA), EC 1.1.1.35
   Acetoacetyl-CoA + H+ + Nicotinamide adenine dinucleotide - reduced <-> (S)-3-Hydroxybutanoyl-CoA + Nicotinamide adenine dinucleotide  (cytosol)

3. 3-hydroxyacyl-CoA dehydratase (3-hydroxybutanoyl-CoA), EC 4.2.1.150, 4.2.1.17, 4.2.1.55
   (S)-3-Hydroxybutanoyl-CoA <-> Crotonoyl-CoA + H2O  (cytosol)

4. 3-hydroxyacyl-CoA dehydrogenase (3-oxohexanoyl-CoA), EC 1.1.1.211, 1.1.1.35
   3-Oxohexanoyl-CoA + H+ + Nicotinamide adenine dinucleotide - reduced <-> (S)-3-Hydroxyhexanoyl-CoA + Nicotinamide adenine dinucleotide  (cytosol)

5. 3-hydroxyacyl-CoA dehydratase (3-hydroxyhexanoyl-CoA), EC 4.2.1.17, 4.2.1.74
   (S)-3-Hydroxyhexanoyl-CoA <-> Trans-Hex-2-enoyl-CoA + H2O  (cytosol)

6. 3-hydroxyacyl-CoA dehydrogenase (3-oxooctanoyl-CoA), EC 1.1.1.211, 1.1.1.35
   3-Oxooctanoyl-CoA + H+ + Nicotinamide adenine dinucleotide - reduced <-> (S)-3-Hydroxyoctanoyl-CoA + Nicotinamide adenine dinucleotide  (cytosol)

7. 3-hydroxyacyl-CoA dehydratase (3-hydroxyoctanoyl-CoA), EC 4.2.1.17, 4.2.1.74
   (S)-3-Hydroxyoctanoyl-CoA <-> Trans-Oct-2-enoyl-CoA + H2O  (cytosol)

8. Acetyl-CoA C-acyltransferase (3-oxovaleryl-CoA)
   Acetyl-CoA + Propanoyl-CoA <-> 3-Ocopentanoyl-CoA + Coenzyme A  (cytosol)

9. 3-hydroxyacyl-CoA dehydrogenase (3-hydroxyacyl-CoA dehydrogenase (3-oxovaleryl-CoA))
   3-Ocopentanoyl-CoA + H+ + Nicotinamide adenine dinucleotide - reduced <-> 3-Hydroxypentoyl-CoA + Nicotinamide adenine dinucleotide  (cytosol)

10. 3-hydroxyacyl-CoA dehydratase (3-hydroxypentanoyl-CoA)
   3-Hydroxypentoyl-CoA <-> Pent-2-enoyl-CoA + H2O  (cytosol)

11. 3-hydroxyacyl-CoA dehydrogenase (3-oxodecanoyl-CoA), EC 1.1.1.211, 1.1.1.35
   3-Oxodecanoyl-CoA + H+ + Nicotinamide adenine dinucleotide - reduced <-> (S)-3-Hydroxydecanoyl-CoA + Nicotinamide adenine dinucleotide  (cytosol)

12. 3-hydroxyacyl-CoA dehydratase (3-hydroxydecanoyl-CoA), EC 4.2.1.17, 4.2.1.74
   (S)-3-Hydroxydecanoyl-CoA <-> Trans-Decan-2-enoyl-CoA + H2O  (cytosol)

13. 3-hydroxyacyl-CoA dehydrogenase (3-oxododecanoyl-CoA), EC 1.1.1.211, 1.1.1.35
   3-OxoDodecanoyl-CoA + H+ + Nicotinamide adenine dinucleotide - reduced <-> (S)-3-Hydroxydodecanoyl-CoA + Nicotinamide adenine dinucleotide  (cytosol)

14. 3-hydroxyacyl-CoA dehydratase (3-hydroxydodecanoyl-CoA), EC 4.2.1.17, 4.2.1.74
   (S)-3-Hydroxydodecanoyl-CoA <-> Trans-Dodeca-2-enoyl-CoA + H2O  (cytosol)

Subsystem: Membrane Lipid Metabolism